B_longum_subsp_infantis (behzadk/ParaGEM): Xylan Metabolism
Organism: an organism or community that the file does not name
4 reactions and 1 gene.
The model file names no subsystems; reactions are grouped by the subsystem or pathway that their identifiers have in BiGG, VMH, KEGG or MetaCyc, so a group may be only a fragment of its pathway.

1. Alpha-glucuronidase, de-branching xylan (GLCURS1)
   H2O + Xylan (4 backbone units, 1 glcur side chain) ⇌ D-Glucuronate + Xylotetraose  (cytosol)

2. Exo-xylosidase (XYLOS1)
   3 H2O + Xylotetraose ⇌ 4 D-Xylose  (cytosol)
   Genes: BAJ68223_1

3. Exo-xylosidase (XYLOS2)
   2 H2O + Xylotriose ⇌ 3 D-Xylose  (cytosol)
   Genes: BAJ68223_1

4. Exo-xylosidase (XYLOS3)
   H2O + Xylobiose ⇌ 2 D-Xylose  (cytosol)
   Genes: BAJ68223_1